Thiamine metabolism in Candidatus Kinetoplastibacterium crithidii (ex Angomonas deanei ATCC 30255)
Subsystem of Path2Models BMID000000142455, a genome-scale metabolic model of Candidatus Kinetoplastibacterium crithidii (ex Angomonas deanei ATCC 30255). It holds 7 reactions and 5 genes.
The model assigns no subsystems; reactions are grouped by the KEGG pathway of their KEGG reaction, so a group may be only a fragment of its pathway. Arrows are two-way because the pipeline did not curate directions.

reaction | equation | compartment | EC | gene rule | PMID
L-cysteine:[ThiI] sulfurtransferase | L-cysteine zwitterion + [Enzyme]-cysteine <-> L-alanine zwitterion + [Enzyme]-S-sulfanylcysteine | intracellular | 2.8.1.7 | CKCE_0376 | -
ATP:4-amino-2-methyl-5-phosphomethylpyrimidine phosphotransferase | 2-Methyl-4-amino-5-hydroxymethylpyrimidine diphosphate + ADP <-> ATP + 4-amino-2-methyl-5-phosphonatomethylpyrimidine(2-) | intracellular | 2.7.4.7 | CKCE_0672 | -
ATP:4-amino-5-hydroxymethyl-2-methylpyrimidine 5-phosphotransferase | H(+) + ADP + 4-amino-2-methyl-5-phosphonatomethylpyrimidine(2-) <-> ATP + 4-amino-5-hydroxymethyl-2-methylpyrimidine | intracellular | 2.7.1.49 | CKCE_0672 | -
2-methyl-4-amino-5-hydroxymethylpyrimidine-diphosphate:4-methyl-5-(2-phosphoethyl)-thiazole 2-methyl-4-aminopyridine-5-methenyltransferase | H(+) + 2-Methyl-4-amino-5-hydroxymethylpyrimidine diphosphate + 4-methyl-5-(2-phosphonatooxyethyl)thiazole(2-) <-> diphosphate(3-) + thiamine(1+) monophosphate(2-) | intracellular | 2.5.1.3 | CKCE_0482 | -
ATP:thiamin-phosphate phosphotransferase | ATP + thiamine(1+) monophosphate(2-) <-> ADP + Thiamine diphosphate | intracellular | 2.7.4.16 | CKCE_0350 | -
Thiamin diphosphate phosphohydrolase | H2O + Thiamine diphosphate <-> H(+) + thiamine(1+) monophosphate(2-) + phosphate | intracellular | 3.6.1.15 | CKCE_0350 | -
1-Deoxy-D-xylulose-5-phosphate pyruvate-lyase (carboxylating) | H(+) + pyruvate + D-glyceraldehyde 3-phosphate <-> CO(2) + 1-deoxy-D-xylulose 5-phosphate(2-) | intracellular | 2.2.1.7 | CKCE_0243 | -